Pathway: Pantothenate and CoA biosynthesis - Burkholderia pseudomallei 668
KEGG pathway bpd00770
Organism: Burkholderia pseudomallei 668 (Prokaryotes > Bacteria > Betaproteobacteria > Burkholderia)
Genes are placed on KEGG's reference pathway by orthology. The organism may not use every step.
Class: Metabolism > Metabolism of cofactors and vitamins

Pantothenate biosynthesis, valine/L-aspartate => pantothenate (module M00119, complete in this genome):
(1) L-Valine <=> 3-Methyl-2-oxobutanoic acid. L-Valine + 2-Oxoglutarate <=> 3-Methyl-2-oxobutanoic acid + L-Glutamate (R01214, EC 2.6.1.42). Catalysed by branched-chain amino acid aminotransferase: ilvE (BURPS668_A2593), ilvE (BURPS668_0830).
(2) 3-Methyl-2-oxobutanoic acid => 2-Dehydropantoate. 5,10-Methylenetetrahydrofolate + 3-Methyl-2-oxobutanoic acid + H2O <=> Tetrahydrofolate + 2-Dehydropantoate (R01226, EC 2.1.2.11). Catalysed by 3-methyl-2-oxobutanoate hydroxymethyltransferase: panB (BURPS668_3274).
(3) 2-Dehydropantoate <=> (R)-Pantoate. (R)-Pantoate + NADP+ <=> 2-Dehydropantoate + NADPH + H+ (R02472, EC 1.1.1.169). Catalysed by 2-dehydropantoate 2-reductase: panE (BURPS668_0889), panE (BURPS668_0936), panE (BURPS668_2330).
(4) New starting compound: L-Aspartate => beta-Alanine. L-Aspartate <=> beta-Alanine + CO2 (R00489, EC 4.1.1.11). Catalysed by aspartate 1-decarboxylase: panD (BURPS668_1042).
(5) (R)-Pantoate + beta-Alanine => Pantothenate. ATP + (R)-Pantoate + beta-Alanine <=> AMP + Diphosphate + Pantothenate (R02473, EC 6.3.2.1). Catalysed by pantoate--beta-alanine ligase: panC (BURPS668_1043).

Coenzyme A biosynthesis, pantothenate => CoA (module M00120, complete in this genome):
(1) Pantothenate => D-4'-Phosphopantothenate. ATP + Pantothenate <=> ADP + D-4'-Phosphopantothenate (R03018, EC 2.7.1.33). Catalysed by type III pantothenate kinase: BURPS668_0427.
(2) D-4'-Phosphopantothenate => (R)-4'-Phosphopantothenoyl-L-cysteine. CTP + D-4'-Phosphopantothenate + L-Cysteine <=> CMP + Diphosphate + (R)-4'-Phosphopantothenoyl-L-cysteine (R04231, EC 6.3.2.5). Catalysed by phosphopantothenoylcysteine decarboxylase / phosphopantothenate---cysteine ligase: coaBC (BURPS668_0965).
(3) (R)-4'-Phosphopantothenoyl-L-cysteine => Pantetheine 4'-phosphate. (R)-4'-Phosphopantothenoyl-L-cysteine <=> Pantetheine 4'-phosphate + CO2 (R03269, EC 4.1.1.36). Catalysed by phosphopantothenoylcysteine decarboxylase / phosphopantothenate---cysteine ligase: coaBC.
(4) Pantetheine 4'-phosphate <=> Dephospho-CoA. ATP + Pantetheine 4'-phosphate <=> Diphosphate + Dephospho-CoA (R03035, EC 2.7.7.3). Catalysed by pantetheine-phosphate adenylyltransferase: coaD (BURPS668_0564).
(5) Dephospho-CoA => CoA. ATP + Dephospho-CoA <=> ADP + CoA (R00130, EC 2.7.1.24). Catalysed by dephospho-CoA kinase: coaE (BURPS668_3509).

Further reactions:
- 3-Aminopropanal => beta-Alanine. 3-Aminopropanal + NAD+ + H2O <=> beta-Alanine + NADH + H+ (R00904, EC 1.2.1.3). Catalysed by aldehyde dehydrogenase (NAD+): BURPS668_1077, BURPS668_2129.
- CoA + Apo-[acyl-carrier protein] => Acyl-carrier protein + Adenosine 3',5'-bisphosphate. CoA + Apo-[acyl-carrier protein] <=> Adenosine 3',5'-bisphosphate + Acyl-carrier protein (R01625, EC 2.7.8.7, 2.7.8.-). Catalysed by holo-[acyl-carrier protein] synthase: acpS (BURPS668_2775); 4'-phosphopantetheinyl transferase: BURPS668_2669, BURPS668_A3182.
- Pyruvate => (S)-2-Acetolactate. (S)-2-Acetolactate + CO2 <=> 2 Pyruvate (R00226, EC 2.2.1.6). Catalysed by acetolactate synthase I/II/III large subunit: ilvB (BURPS668_1274), BURPS668_A2696, BURPS668_3933, BURPS668_A0654, BURPS668_A1313; acetolactate synthase I/III small subunit: ilvN (BURPS668_1275).
- (S)-2-Acetolactate => (R)-2,3-Dihydroxy-3-methylbutanoate. (R)-2,3-Dihydroxy-3-methylbutanoate + NADP+ <=> (S)-2-Acetolactate + NADPH + H+ (R04439, EC 1.1.1.86). Catalysed by ketol-acid reductoisomerase: ilvC (BURPS668_A0529), ilvC (BURPS668_1276).
- (R)-2,3-Dihydroxy-3-methylbutanoate => 3-Methyl-2-oxobutanoic acid. (R)-2,3-Dihydroxy-3-methylbutanoate <=> 3-Methyl-2-oxobutanoic acid + H2O (R04441, EC 4.2.1.9). Catalysed by dihydroxy-acid dehydratase: ilvD (BURPS668_1020).
- 3-Ureidopropionate => beta-Alanine. 3-Ureidopropionate + H2O <=> beta-Alanine + CO2 + Ammonia (R00905, EC 3.5.1.6). Catalysed by beta-ureidopropionase / N-carbamoyl-L-amino-acid hydrolase: amaB_2 (BURPS668_1147).
- Pantetheine => Pantetheine 4'-phosphate. ATP + Pantetheine <=> ADP + Pantetheine 4'-phosphate (R02971, EC 2.7.1.33). Catalysed by type III pantothenate kinase: BURPS668_0427.
- N-((R)-Pantothenoyl)-L-cysteine => (R)-4'-Phosphopantothenoyl-L-cysteine. ATP + N-((R)-Pantothenoyl)-L-cysteine <=> ADP + (R)-4'-Phosphopantothenoyl-L-cysteine (R04391, EC 2.7.1.33). Catalysed by type III pantothenate kinase: BURPS668_0427.

Modules complete in this genome:
- Valine/isoleucine biosynthesis, pyruvate => valine / 2-oxobutanoate => isoleucine (M00019)
- Pantothenate biosynthesis, valine/L-aspartate => pantothenate (M00119)
- Coenzyme A biosynthesis, pantothenate => CoA (M00120)
